Path2Models BMID000000141795: Arginine and proline metabolism
Organism: Thermococcus gammatolerans (strain DSM 15229 / JCM 11827 / EJ3)
35 reactions and 44 genes.
The model assigns no subsystems; reactions are grouped by the KEGG pathway of their KEGG reaction, so a group may be only a fragment of its pathway. Arrows are two-way because the pipeline did not curate directions.

- H(+) + L-glutamine zwitterion + ADP + phosphate <=> NH4(+) + ATP + L-glutamate in the intracellular. L-Glutamate:ammonia ligase (ADP-forming) (EC 6.3.1.2), encoded by glnA or MetaCyc_GHFT_343_MONOMER. KEGG R00253.
- H2O + NAD(+) + L-glutamate <=> H(+) + NADH(2-) + NH4(+) + 2-oxoglutarate in the intracellular. L-glutamate:NAD+ oxidoreductase (deaminating) (EC 1.4.1.2, 1.4.1.3, 1.4.1.4), encoded by TGAM_1822 or TGAM_1823 or TGAM_RS00355 or gltA or gltA or TGAM_RS05185 or TGAM_RS08050 or TGAM_RS09305. KEGG R00243.
- H2O + NADP(+) + L-glutamate <=> H(+) + NH4(+) + 2-oxoglutarate + NADPH in the intracellular. L-Glutamate:NADP+ oxidoreductase (deaminating) (EC 1.4.1.13, 1.4.1.2, 1.4.1.3, 1.4.1.4), encoded by TGAM_1822 or TGAM_1823 or TGAM_RS00355 or gltA or gltA or TGAM_RS05185 or TGAM_RS08050 or TGAM_RS09305 or MetaCyc_GHFT_70_MONOMER or MetaCyc_GHFT_410_MONOMER or MetaCyc_GHFT_846_MONOMER or MetaCyc_GHFT_917_MONOMER or MetaCyc_GHFT_1042_MONOMER or MetaCyc_GHFT_1858_MONOMER or MetaCyc_GHFT_1859_MONOMER. KEGG R00248.
- 2-oxoglutarate + 4-hydroxy-L-glutamate(1-) <=> L-glutamate + D-4-hydroxy-2-oxoglutarate in the intracellular. L-erythro-4-hydroxyglutamate:2-oxoglutarate aminotransferase (EC 2.6.1.1, 2.6.1.23), encoded by TGAM_RS08050 or TGAM_RS09305. KEGG R05052.
- pyruvate + glyoxylate <=> D-4-hydroxy-2-oxoglutarate in the intracellular. D-4-Hydroxy-2-oxoglutarate glyoxylate-lyase (EC 4.1.1.3, 4.1.2.14, 4.1.3.16), encoded by TGAM_RS10295. KEGG R00471.
- 4-hydroxy-L-glutamate(1-) + oxaloacetate <=> D-4-hydroxy-2-oxoglutarate + D-aspartate(1-) in the intracellular. D-Aspartate:2-oxoglutarate aminotransferase (EC 2.6.1.21), encoded by TGAM_RS08050 or TGAM_RS09305. KEGG R05053.
- H2O + L-glutamine zwitterion <=> NH4(+) + L-glutamate in the intracellular. L-Glutamine amidohydrolase (EC 1.4.1.13, 1.4.7.1, 3.5.1.2, 3.5.1.38, 4.3.3.6, 6.3.5.4, 6.3.5.5), encoded by glnA or MetaCyc_GHFT_644_MONOMER or MetaCyc_GHFT_1_MONOMER or MetaCyc_GHFT_70_MONOMER or MetaCyc_GHFT_410_MONOMER or MetaCyc_GHFT_846_MONOMER or MetaCyc_GHFT_917_MONOMER or MetaCyc_GHFT_1042_MONOMER or MetaCyc_GHFT_1981_MONOMER. KEGG R00256.
- L-ornithinium(1+) + N-acetyl-L-glutamate(2-) <=> N(2)-acetyl-L-ornithine zwitterion + L-glutamate in the intracellular. N2-Acetyl-L-ornithine:L-glutamate N-acetyltransferase (EC 2.3.1.35), encoded by TGAM_RS07985. KEGG R02282.
- H2O + N(2)-acetyl-L-ornithine zwitterion <=> L-ornithinium(1+) + acetate in the intracellular. N2-Acetyl-L-ornithine amidohydrolase (EC 3.5.1.14, 3.5.1.16), encoded by TGAM_RS07985 or MetaCyc_GHFT_1606_MONOMER. KEGG R00669.
- H(+) + L-citrulline zwitterion + phosphate <=> L-ornithinium(1+) + carbamoyl phosphate(2-) in the intracellular. Carbamoyl-phosphate:L-ornithine carbamoyltransferase (EC 2.1.3.3), encoded by argF or MetaCyc_GHFT_1178_MONOMER. KEGG R01398.
- 2 H(+) + carbamoyl phosphate(2-) + ADP <=> CO(2) + NH4(+) + ATP in the intracellular. ATP:carbamate phosphotransferase (EC 2.7.2.2), encoded by arcC or MetaCyc_GHFT_122_MONOMER. KEGG R00150.
- H(+) + S-adenosyl-L-methionine <=> CO(2) + S-adenosylmethioninaminium in the intracellular. S-adenosyl-L-methionine carboxy-lyase [(5-deoxy-5-adenosyl)(3-aminopropyl)methylsulfonium-forming] (EC 4.1.1.50), encoded by speD or MetaCyc_GHFT_286_MONOMER. KEGG R00178.
- H(+) + spermidine(3+) + 5'-S-methyl-5'-thioadenosine <=> putrescine + S-adenosylmethioninaminium in the intracellular. S-adenosylmethioninamine:putrescine 3-aminopropyltransferase (EC 2.5.1.16), encoded by speE or MetaCyc_GHFT_598_MONOMER. KEGG R01920.
- H(+) + 5'-S-methyl-5'-thioadenosine + spermine(4+) <=> spermidine(3+) + S-adenosylmethioninaminium in the intracellular. S-adenosylmethioninamine:spermidine 3-aminopropyltransferase (EC 2.5.1.16, 2.5.1.22), encoded by speE. KEGG R02869.
- H2O + agmatinium(2+) <=> urea + putrescine in the intracellular. Agmatine amidinohydrolase (EC 3.5.3.11), encoded by speB or MetaCyc_GHFT_442_MONOMER. KEGG R01157.
- putrescine + acetate <=> N-acetylputrescinium + H2O in the intracellular. N-Acetylputrescine acetylhydrolase (EC 3.5.1.62), encoded by MetaCyc_GHFT_440_MONOMER. KEGG R01156.
- H(+) + L-argininium(1+) <=> CO(2) + agmatinium(2+) in the intracellular. L-arginine carboxy-lyase (agmatine-forming) (EC 4.1.1.19), encoded by TGAM_RS02965 or MetaCyc_GHFT_596_MONOMER. KEGG R00566.
- 3 H(+) + carbamoyl phosphate(2-) + 2 ADP + phosphate <=> CO(2) + NH4(+) + H2O + 2 ATP in the intracellular. Carbon-dioxide:ammonia ligase (ADP-forming,carbamate-phosphorylating) (EC 6.3.4.16), encoded by arcC. KEGG R00149.
- 3 H(+) + urea-1-carboxylate + H2O <=> 2 CO(2) + 2 NH4(+) in the intracellular. urea-1-carboxylate amidohydrolase (EC 3.5.1.54), encoded by MetaCyc_GHFT_1208_MONOMER or MetaCyc_GHFT_1209_MONOMER. KEGG R00005.
- H2O + N-acetyl-L-citrullinate <=> L-citrulline zwitterion + acetate in the intracellular. N-acetyl-L-citrulline amidohydrolase (EC 3.5.1.16, 3.5.1.-), encoded by TGAM_RS07985 or MetaCyc_GHFT_1606_MONOMER. KEGG R09107.
- H(+) + diphosphate(3-) + AMP + (N(omega)-L-arginino)succinate(1-) <=> L-citrulline zwitterion + ATP + L-aspartate(1-) in the intracellular. L-Citrulline:L-aspartate ligase (AMP-forming) (EC 6.3.4.5), no gene assigned. KEGG R01954.
- 2-oxoglutarate + N(2)-acetyl-L-ornithine zwitterion <=> 2-acetamido-5-oxopentanoate + L-glutamate in the intracellular. N2-Acetyl-L-ornithine:2-oxoglutarate aminotransferase (EC 2.6.1.11), encoded by MetaCyc_GHFT_183_MONOMER. KEGG R02283.
- H(+) + N-acetyl-L-gamma-glutamyl phosphate(3-) + NADPH <=> 2-acetamido-5-oxopentanoate + NADP(+) + phosphate in the intracellular. N-acetyl-L-glutamate-5-semialdehyde:NADP+ 5-oxidoreductase (phosphrylating) (EC 1.2.1.38), no gene assigned. KEGG R03443.
- 2 H(+) + (S)-1-pyrroline-5-carboxylate + NADPH <=> L-proline + NADP(+) in the intracellular. L-Proline:NADP+ 5-oxidoreductase (EC 1.5.1.2), encoded by proC or MetaCyc_GHFT_1645_MONOMER. KEGG R01251.
- H(+) + H(+) + NADPH + 1-pyrroline-3-hydroxy-5-carboxylate <=> NADP(+) + trans-4-hydroxy-L-proline zwitterion in the intracellular. trans-4-Hydroxy-L-proline:NADP+ 5-oxidoreductase (EC 1.5.1.12, 1.5.1.2), encoded by proC. KEGG R03293.
- H(+) + H(+) + NADH(2-) + 1-pyrroline-3-hydroxy-5-carboxylate <=> NAD(+) + trans-4-hydroxy-L-proline zwitterion in the intracellular. trans-4-Hydroxy-L-proline:NAD+ 5-oxidoreductase (EC 1.5.1.12, 1.5.1.2), encoded by proC. KEGG R03291.
- H(+) + FADH2 + 1-pyrroline-3-hydroxy-5-carboxylate <=> trans-4-hydroxy-L-proline zwitterion + FAD in the intracellular. trans-4-Hydroxy-L-proline:(acceptor) oxidoreductase (EC 1.5.-.-, 1.5.1.12, 1.5.99.8), encoded by proC. KEGG R03295.
- H(+) + H(+) + NADH(2-) + (S)-1-pyrroline-5-carboxylate <=> L-proline + NAD(+) in the intracellular. L-Proline:NAD+ 5-oxidoreductase (EC 1.5.1.2, 1.5.99.8), encoded by proC. KEGG R01248.
- H(+) + AH2 + (S)-1-pyrroline-5-carboxylate <=> L-proline + an oxidized electron acceptor in the intracellular. L-proline:(acceptor) oxidoreductase (EC 1.5.99.8), encoded by proC. KEGG R01253.
- H(+) + CoA + N-acetyl-L-glutamate(2-) <=> acetyl-CoA(4-) + L-glutamate in the intracellular. acetyl-CoA:L-glutamate N-acetyltransferase (EC 2.1.4.1, 2.3.1.1), no gene assigned. KEGG R00259.
- ATP + L-glutamate <=> L-gamma-glutamyl phosphate(2-) + ADP in the intracellular. ATP:L-glutamate 5-phosphotransferase (EC 2.7.2.11), encoded by MetaCyc_GHFT_1760_MONOMER. KEGG R00239.
- creatinine + H2O <=> creatine zwitterion in the intracellular. Creatinine amidohydrolase (EC 3.5.2.10), encoded by TGAM_RS02985 or MetaCyc_GHFT_600_MONOMER. KEGG R01884.
- H(+) + H2O + (S)-1-pyrroline-5-carboxylate <=> L-glutamic 5-semialdehyde zwitterion in the intracellular. R03314, no gene assigned. KEGG R03314.
- ATP + N-acetyl-L-glutamate(2-) <=> N-acetyl-L-gamma-glutamyl phosphate(3-) + ADP in the intracellular. ATP:N-acetyl-L-glutamate 5-phosphotransferase (EC 2.7.2.8), no gene assigned. KEGG R02649.
- L-argininium(1+) + fumarate(2-) <=> (N(omega)-L-arginino)succinate(1-) in the intracellular. 2-(Nomega-L-arginino)succinate arginine-lyase (fumarate-forming) (EC 4.3.2.1), encoded by MetaCyc_GHFT_1580_MONOMER. KEGG R01086.

Genes: arcC, MetaCyc_GHFT_122_MONOMER, TGAM_1822, TGAM_1823, TGAM_RS00355, gltA, TGAM_RS05185, TGAM_RS08050, TGAM_RS09305, MetaCyc_GHFT_70_MONOMER, MetaCyc_GHFT_410_MONOMER, MetaCyc_GHFT_846_MONOMER, MetaCyc_GHFT_917_MONOMER, MetaCyc_GHFT_1042_MONOMER, MetaCyc_GHFT_1858_MONOMER, MetaCyc_GHFT_1859_MONOMER, glnA, MetaCyc_GHFT_343_MONOMER, speE, MetaCyc_GHFT_598_MONOMER, speD, MetaCyc_GHFT_286_MONOMER, argF, MetaCyc_GHFT_1178_MONOMER, TGAM_RS07985, MetaCyc_GHFT_1606_MONOMER, proC, MetaCyc_GHFT_1645_MONOMER, TGAM_RS10295, TGAM_RS02965, MetaCyc_GHFT_596_MONOMER, speB, MetaCyc_GHFT_442_MONOMER, TGAM_RS02985, MetaCyc_GHFT_600_MONOMER, MetaCyc_GHFT_644_MONOMER, MetaCyc_GHFT_1_MONOMER, MetaCyc_GHFT_1981_MONOMER, MetaCyc_GHFT_440_MONOMER, MetaCyc_GHFT_1208_MONOMER, MetaCyc_GHFT_1209_MONOMER, MetaCyc_GHFT_183_MONOMER, MetaCyc_GHFT_1580_MONOMER, MetaCyc_GHFT_1760_MONOMER